Lactobacillus casei strain AMBR2 (Tjmoutinho/Lactobacillus): Fatty acid biosynthesis
Organism: Lacticaseibacillus casei
12 reactions and 5 genes.
The model file names no subsystems; reactions are grouped by the subsystem or pathway that their identifiers have in BiGG, VMH, KEGG or MetaCyc, so a group may be only a fragment of its pathway.

reaction | equation | compartment | EC | gene rule | PMID
[Acyl-carrier-protein] acetyltransferase | CoA + H+ + hexadecanoyl-acp ⇌ Palmitoyl-CoA + ACP | cytosol | - | 1582__SBML_DOTeSBML_DOT__peg_._1918 | -
Malonyl-CoA:[acyl-carrier-protein] S-malonyltransferase | H+ + Malonyl-CoA + ACP ⇌ CoA + Malonyl-acyl-carrierprotein- | cytosol | 2.3.1.39, 2.3.1.85, 2.3.1.86 | 1582__SBML_DOTeSBML_DOT__peg_._1918 | -
butyryl-[acyl-carrier protein]:malonyl-[acyl-carrier-protein] C-acyltransferase (decarboxylating) | Butyryl-ACP + Malonyl-acyl-carrierprotein- → CO2 + 3-Oxohexanoyl-[acp] + ACP | cytosol | 2.3.1.179, 2.3.1.180, 2.3.1.41 | 1582__SBML_DOTeSBML_DOT__peg_._1915 and 1582__SBML_DOTeSBML_DOT__peg_._1920 | -
acetyl-CoA:[acyl-carrier-protein] S-acetyltransferase | Acetyl-CoA + ACP ⇌ CoA + Acetyl-ACP | cytosol | 2.3.1.179, 2.3.1.180, 2.3.1.38 | 1582__SBML_DOTeSBML_DOT__peg_._1915 and 1582__SBML_DOTeSBML_DOT__peg_._1920 | -
Acyl-[acyl-carrier-protein]:malonyl-[acyl-carrier-protein] C-acyltransferase (decarboxylating) | Malonyl-acyl-carrierprotein- + Acetyl-ACP → CO2 + Acetoacetyl-ACP + ACP | cytosol | 2.3.1.179, 2.3.1.180, 2.3.1.41 | 1582__SBML_DOTeSBML_DOT__peg_._1915 and 1582__SBML_DOTeSBML_DOT__peg_._1920 | -
hexanoyl-[acyl-carrier protein]:malonyl-[acyl-carrier-protein] C-acyltransferase (decarboxylating) | H+ + Hexanoyl-ACP + Malonyl-acyl-carrierprotein- → CO2 + 3-oxooctanoyl-acp + ACP | cytosol | 2.3.1.179, 2.3.1.180, 2.3.1.41 | 1582__SBML_DOTeSBML_DOT__peg_._1915 and 1582__SBML_DOTeSBML_DOT__peg_._1920 | -
Decanoyl-[acyl-carrier protein]:malonyl-[acyl-carrier-protein] C-acyltransferase (decarboxylating) | Decanoyl-ACP + Malonyl-acyl-carrierprotein- → CO2 + 3-oxododecanoyl-acp + ACP | cytosol | 2.3.1.179, 2.3.1.180, 2.3.1.41 | 1582__SBML_DOTeSBML_DOT__peg_._1915 and 1582__SBML_DOTeSBML_DOT__peg_._1920 | -
dodecanoyl-[acyl-carrier-protein]:malonyl-[acyl-carrier-protein] C-acyltransferase (decarboxylating) | Dodecanoyl-ACP + Malonyl-acyl-carrierprotein- → CO2 + 3-oxotetradecanoyl-acp + ACP | cytosol | 2.3.1.179, 2.3.1.180, 2.3.1.41 | 1582__SBML_DOTeSBML_DOT__peg_._1915 and 1582__SBML_DOTeSBML_DOT__peg_._1920 | -
Tetradecanoyl-[acyl-carrier protein]:malonyl-[acyl-carrier-protein] C-acyltransferase (decarboxylating) | Myristoyl-ACP + Malonyl-acyl-carrierprotein- → CO2 + 3-oxohexadecanoyl-acp + ACP | cytosol | 2.3.1.179, 2.3.1.180, 2.3.1.41 | 1582__SBML_DOTeSBML_DOT__peg_._1915 and 1582__SBML_DOTeSBML_DOT__peg_._1920 | -
Octanoyl-[acyl-carrier protein]:malonyl-[acyl-carrier-protein] C-acyltransferase (decarboxylating) | Octanoyl-ACP + Malonyl-acyl-carrierprotein- → CO2 + 3-oxodecanoyl-acp + ACP | cytosol | 2.3.1.179, 2.3.1.180, 2.3.1.41 | 1582__SBML_DOTeSBML_DOT__peg_._1915 and 1582__SBML_DOTeSBML_DOT__peg_._1920 | -
Palmitate:CoA ligase (AMP-forming) | ATP + CoA + Palmitate → PPi + AMP + H+ + Palmitoyl-CoA | cytosol | 6.2.1.3 | 1582__SBML_DOTeSBML_DOT__peg_._2637 | -
Acetyl-CoA:carbon-dioxide ligase (ADP-forming) | ATP + Acetyl-CoA + H2CO3 ⇌ ADP + Phosphate + H+ + Malonyl-CoA | cytosol | 6.4.1.2 | 1582__SBML_DOTeSBML_DOT__peg_._135 | -